nitrate reduction X (dissimilatory, periplasmic) in Isoalcanivorax pacificus
Subsystem of Alcanivorax-pacificus (paromita98/RECONSTRUCTION-OF-GENOME-SCALE-METABOLIC-MODEL), a genome-scale metabolic model of Isoalcanivorax pacificus. It holds 11 reactions and 1 gene.

- Glycerol-3-phosphate + Ubiquinone-8 -> Glycerone-phosphate + Ubiquinol-8 in the cytosol. sn-glycerol 3-phosphate:ubiquinone-8 oxidoreductase (EC 1.1.5.3), no gene assigned.
- Glycerol-3-phosphate + Menaquinone 8 -> Glycerone-phosphate + Menaquinol 8 in the cytosol. glycerol-3-phosphate dehydrogenase (menaquinone-8) (EC 1.1.5.3), no gene assigned.
- Glycerol-3-phosphate + 2-Demethylmenaquinone 8 -> Glycerone-phosphate + 2-Demethylmenaquinol 8 in the cytosol. anaerobic glycerol-3-phosphate dehydrogenase (EC 1.1.5.3), no gene assigned.
- 2 Cytochrome c3+ [extracellular space] + Ubiquinol-8 [extracellular space] -> 2 H+ [cytosol] + 2 Cytochrome c2+ [extracellular space] + Ubiquinone-8 [extracellular space]. ubiquinol---cytochrome-c reductase (EC 7.1.1.8, 1.10.2.2), encoded by NZ_CP004387_1_1003166_1004425.
- 2 Cytochrome c3+ [cytosol] + Ubiquinol-8 [cytosol] -> 2 Cytochrome c2+ [cytosol] + 2 H+ [extracellular space] + Ubiquinone-8 [cytosol]. cytochrome-c reductase (ubiquinol8: 4 protons translocated) (EC 7.1.1.8, 1.10.2.2), encoded by NZ_CP004387_1_1003166_1004425.
- H+ [cytosol] + 2 Cytochrome c3+ [cytosol] + mql7 [cytosol] <-> 2 Cytochrome c2+ [cytosol] + 3 H+ [extracellular space] + Menaquinone 7 [cytosol]. cytochrome-c reductase (menaquinol 7: 3 protons) (EC 7.1.1.8, 1.10.2.2), encoded by NZ_CP004387_1_1003166_1004425.
- Glycerol-3-phosphate + Menaquinone 7 -> Glycerone-phosphate + mql7 in the cytosol. glycerol-3-phosphate dehydrogenase (menaquinone 7) (EC 1.1.5.3), no gene assigned.
- Glycerol-3-phosphate + methylmenaquinone 7 -> Glycerone-phosphate + methymenaquinol 7 in the cytosol. glycerol-3-phosphate dehydrogenase (methylmenaquinone 7) (EC 1.1.5.3), no gene assigned.
- Glycerol-3-phosphate + Chinone -> Glycerone-phosphate + Quinol in the cytosol. sn-glycerol 3-phosphate:quinone oxidoreductase (EC 1.1.5.3), no gene assigned.
- 2 Cytochrome c3+ + QH2 -> 2 H+ + 2 Cytochrome c2+ + Q in the cytosol. Ubiquinol:ferricytochrome-c oxidoreductase (EC 7.1.1.8, 1.10.2.2), encoded by NZ_CP004387_1_1003166_1004425.
- Glycerol-3-phosphate + Q -> Glycerone-phosphate + QH2 in the cytosol. sn-glycerol 3-phosphate:ubiquinone oxidoreductase (EC 1.1.5.3), no gene assigned.